MYb535 (Mvgnu/glyclact): Nitrogen metabolism
Organism: an organism or community that the file does not name
11 reactions and 10 genes.
The model file names no subsystems; reactions are grouped by the subsystem or pathway that their identifiers have in BiGG, VMH, KEGG or MetaCyc, so a group may be only a fragment of its pathway.

1. 4-(2-Aminoethyl)-1,2-benzenediol:oxygen oxidoreductase(deaminating)(flavin-containing), EC 1.4.3.21, 1.4.3.4, 1.4.9.2, 1.4.99.4
   Dopamine + H2O + O2 => 3,4-Dihydroxyphenylacetaldehyde + Hydrogen peroxide + Ammonium  (periplasm)
   Rhea 27946, 27947; KEGG R04300; MetaNetX MNXR94989

2. Allantoinase, EC 3.5.2.5
   Allantoin + H2O => Allantoate + H+  (cytosol)
   Genes: OHGILKNJ_02272
   Rhea 30819, 30820; MetaNetX MNXR95769

3. Nitrous oxide reductase (nadh), EC 1.7.99.6
   H+ + Nitrous oxide + NADH => H2O + Nitrogen + NAD+  (cytosol)
   Genes: OHGILKNJ_02884
   MetaNetX MNXR101796

4. Nitric oxide dioxygenase, EC 1.14.12.17
   NADH + 2 Nitric oxide + 2 O2 => H+ + NAD+ + 2 Nitrate  (cytosol)
   Genes: OHGILKNJ_00525
   Rhea 19469, 19470; KEGG R05724; MetaNetX MNXR101996

5. Nitrate reductase (NADH), EC 1.7.1.1, 1.7.1.2
   H+ + NADH + Nitrate => H2O + NAD+ + Nitrite  (cytosol)
   Genes: OHGILKNJ_01885
   Rhea 17913, 17914; KEGG R00794; MetaNetX MNXR101964

6. Nitrite Reductase (NADPH), EC 1.7.1.4
   5 H+ + 3 NADPH + Nitrite => 2 H2O + 3 NADP+ + Ammonium  (cytosol)
   Genes: OHGILKNJ_03380
   Rhea 24632, 24633; KEGG R00789; MetaNetX MNXR102063

7. Nitric oxide dioxygenase, EC 1.14.12.17
   NADPH + 2 Nitric oxide + 2 O2 => H+ + NADP+ + 2 Nitrate  (cytosol)
   Genes: OHGILKNJ_00525
   Rhea 19465, 19466; KEGG R05725; MetaNetX MNXR101997

8. Tyramine:oxygen oxidoreductase(deaminating)(flavin-containing) (periplasm), EC 1.4.3.21, 1.4.3.22, 1.4.3.4, 1.4.9.2, 1.4.99.4
   H2O + O2 + Tyramine => 4-Hydroxyphenylacetaldehyde + Hydrogen peroxide + Ammonium  (periplasm)
   Rhea 30591, 30592; KEGG R02382; MetaNetX MNXR104996

9. Ureidoglycolate hydrolase, EC 3.5.1.116, 3.5.3.19
   H2O + 2 H+ + (-)-Ureidoglycolate => CO2 + Glyoxylate + 2 Ammonium  (cytosol)
   Genes: OHGILKNJ_02282
   Rhea 19809, 19810; KEGG R00469; MetaNetX MNXR105091

10. Urea carboxylase, EC 6.3.4.6
   ATP + Bicarbonate + Urea <=> ADP + Allophanate + H+ + Phosphate  (cytosol)
   Genes: OHGILKNJ_04282 or OHGILKNJ_04673
   Rhea 20896, 20897; KEGG R00774; MetaNetX MNXR105149

11. Allophanate hydrolase, EC 3.5.1.54
   Allophanate + H2O + 3 H+ => 2 CO2 + 2 Ammonium  (cytosol)
   Genes: OHGILKNJ_02671 or OHGILKNJ_02672 or OHGILKNJ_04673 or (OHGILKNJ_02671 and OHGILKNJ_02672) or (OHGILKNJ_02671 and OHGILKNJ_04282)
   Rhea 19029, 19030; KEGG R00005; MetaNetX MNXR95786

Genes: OHGILKNJ_02272, OHGILKNJ_02671, OHGILKNJ_02672, OHGILKNJ_04673, OHGILKNJ_04282, OHGILKNJ_02884, OHGILKNJ_01885, OHGILKNJ_00525, OHGILKNJ_03380, OHGILKNJ_02282